Cardiolipin Biosynthesis CL(15:1(11Z)/15:1(11Z)/18:1(11Z)/22:1(9Z)) (SMP0011030, PW011888)

Organism: Saccharomyces cerevisiae
Category: Metabolic

Summary:
The biosynthesis of cardiolipin (CL) begins in the endoplasmic reticulum. Glycerone phosphate interacts with an NADPH resulting in the release of NADP and glycerol 3-phosphate. Glycerol 3-phosphate reacts with glycerol-3-phosphate O-acyltransferase resulting in the release of 1-acyl-sn-glycerol 3-phosphate (lysophosphatidic acid or LysoPA). The resulting compound reacts with an acyl-CoA via lysophosphatidate acyltransferase, resulting in the release of a phosphatidic acid (PA or 1,2-diacyl-sn-glycerol 3-phosphate). Phosphatidic acid is transported to the mitochondrial outer membrane. Once in, it gets transported into the mitochondrial inner membrane. The phosphatidic acid reacts with cytidine triphosphate through a phosphatidate cytidyltransferase resulting in the release of a CDP-diacylglycerol (CDP-DG). The resulting compound reacts with a glycerol 3-phosphate through a CDP-diacylglycerol-glycerol-3-phosphate 3-phosphatidyltransferase resulting in the release of cytidine monophosphate and phosphatidylglycerophosphate (PGP). PGP reacts with phosphatidylglycerophosphatase GEP4 resulting in the release of phosphatidylglycerol (PG). PG reacts with a CDP-DG through a cardiolipin synthase resulting in the release of CL and cytidine monophosphate. Cardiolipin remodelling begins with the removal of an acyl chain to form 1-monolysocardiolipin (1-MLCL) via the lipase Cld1p. This is followed by the enzyme Taz1p transferring an acyl chain from a phospholipid (e.g. phosphatidylcholine) to reform cardiolipin.

Reactions and transport:
1. Hydrogen Ion + Glycerone phosphate + NADPH => NADP + Glycerol 3-phosphate
2. (2E)-Hexadecenoyl-CoA + Glycerol 3-phosphate => Coenzyme A + 1-palmitoylglycerol 3-phosphate; enzyme: Glycerol-3-phosphate O-acyltransferase (GPT2, SCT1)
3. Palmityl-CoA + 1-palmitoylglycerol 3-phosphate => Coenzyme A + PA(15:1(11Z)/15:1(11Z)); enzyme: oleoyl-CoA: lysophosphatidate acyltransferase (LOA1, ALE1, TGL4, SLC1, TGL5)
4. Transport: PA(15:1(11Z)/15:1(11Z)) [Mitochondrial Outer Membrane] => PA(15:1(11Z)/15:1(11Z)) [Inner Membrane]; transporter: Ups1/Mdm35p heterodimer (UPS1, MDM35)
5. Transport: PA(15:1(11Z)/15:1(11Z)) [Endoplasmic Reticulum] => PA(15:1(11Z)/15:1(11Z)) [Mitochondrial Outer Membrane]; transporter: ERMES COMPLEX (MMM1, MDM12, MDM10, MDM34)
6. Cytidine triphosphate + PA(15:1(11Z)/15:1(11Z)) + Hydrogen Ion => CDP-DG(15:1(11Z)/15:1(11Z)) + Pyrophosphate; enzyme: Phosphatidate cytidylyltransferase (CDS1, TAM41); EC 2.7.7.41
7. CDP-DG(15:1(11Z)/15:1(11Z)) + Glycerol 3-phosphate => Cytidine monophosphate + Hydrogen Ion + PGP(15:1(11Z)/15:1(11Z)); enzyme: CDP-diacylglycerol--glycerol-3-phosphate 3-phosphatidyltransferase (PGS1); EC 2.7.8.5
8. Water + PGP(15:1(11Z)/15:1(11Z)) => PG(15:1(11Z)/15:1(11Z)) + Phosphate; enzyme: Phosphatidylglycerophosphatase GEP4, mitochondrial (GEP4); EC 3.1.3.27
9. PG(15:1(11Z)/15:1(11Z)) + CDP-DG(18:1(11Z)/22:1(9Z)) => Cytidine monophosphate + Hydrogen Ion + CL(15:1(11Z)/15:1(11Z)/18:1(11Z)/22:1(9Z)); enzyme: Cardiolipin synthase (CMP-forming) (CRD1); EC 2.7.8.41
10. CL(15:1(11Z)/15:1(11Z)/18:1(11Z)/22:1(9Z)) => CL(15:1(11Z)/15:1(11Z)/18:1(11Z)/22:1(9Z)) (the change is not specified)
11. CL(15:1(11Z)/15:1(11Z)/18:1(11Z)/22:1(9Z)) => 1-MLCL(0:0/16:0/16:0/16:0); enzyme: lipase Cldp1 (CENPK1137D_3078)
12. 1-MLCL(0:0/16:0/16:0/16:0) => 2-MLCL(16:0/16:0/16:0/0:0)
13. 2-MLCL(16:0/16:0/16:0/0:0) => 2-MLCL(16:0/16:0/16:0/0:0) (the change is not specified)
14. 2-MLCL(16:0/16:0/16:0/0:0) => CL(15:1(11Z)/15:1(11Z)/18:1(11Z)/22:1(9Z)); enzyme: transacylase Taz1p (CENPK1137D_1833)

Proteins:
Glycerol-3-phosphate O-acyltransferase 2 (GPT2, P36148); Glycerol-3-phosphate O-acyltransferase 1 (SCT1, P32784); acyl-CoA:lyso-phospholipid acyltransferase (ALE1, Q08548); Probable 1-acyl-sn-glycerol-3-phosphate acyltransferase (SLC1, P33333); Lipase 4 (TGL4, P36165); Lysophosphatidic acid:oleoyl-CoA acyltransferase 1 (LOA1, Q06508); Lipase 5 (TGL5, Q12043); CDP-diacylglycerol--glycerol-3-phosphate 3-phosphatidyltransferase (PGS1, P25578); Phosphatidate cytidylyltransferase, mitochondrial (TAM41, P53230); Phosphatidylglycerophosphatase GEP4, mitochondrial (GEP4, P38812); Protein UPS1, mitochondrial (UPS1, Q05776); Mitochondrial distribution and morphology protein 34 (MDM34, P53083); Phosphatidate cytidylyltransferase (CDS1, P38221); Mitochondrial distribution and morphology protein 35 (MDM35, O60200); Maintenance of mitochondrial morphology protein 1 (MMM1, P41800); Mitochondrial distribution and morphology protein 10 (MDM10, P18409); Mitochondrial distribution and morphology protein 12 (MDM12, Q92328); Cardiolipin synthase (CMP-forming) (CRD1, Q07560); lipase Cldp1 (CENPK1137D_3078, N1P9W4); transacylase Taz1p (CENPK1137D_1833, N1NWI7)

Metabolites:
(2E)-Hexadecenoyl-CoA; 1-MLCL(0:0/16:0/16:0/16:0); 1-palmitoylglycerol 3-phosphate; 2-MLCL(16:0/16:0/16:0/0:0); CDP-DG(15:1(11Z)/15:1(11Z)); CDP-DG(18:1(11Z)/22:1(9Z)); CL(15:1(11Z)/15:1(11Z)/18:1(11Z)/22:1(9Z)); Coenzyme A; Cytidine monophosphate; Cytidine triphosphate; Glycerol 3-phosphate; Glycerone phosphate; Hydrogen Ion; NADP; NADPH; PA(15:1(11Z)/15:1(11Z)); PG(15:1(11Z)/15:1(11Z)); PGP(15:1(11Z)/15:1(11Z)); Palmityl-CoA; Phosphate; Pyrophosphate; Water